A KEGG organism pathway
Organism: Burkholderia thailandensis 2002721723 (Prokaryotes > Bacteria > Betaproteobacteria > Burkholderia)
Genes are placed on KEGG's reference pathway by orthology. The organism may not use every step.

## Genes
* BTQ_2577: bacterial transferase hexapeptide family protein [K03819; EC 2.3.1.-]
* BTQ_3330: serine acetyltransferase, N-terminal family protein [K00640; EC 2.3.1.30]
* cysE (BTQ_1974): serine O-acetyltransferase [K00640; EC 2.3.1.30]

The pathway described above: Exopolysaccharide biosynthesis - Burkholderia thailandensis 2002721723
KEGG pathway btq00543
Class: Metabolism > Glycan biosynthesis and metabolism

Extracellular polysaccharides or exopolysaccharides (EPS) are diverse macromolecules synthesized by microorganisms and secreted into the surrounding environment. Major parts of biofilms for bacterial communities are formed by exopolysaccharides, such as colonic acid, alginate, Psl polysaccharide, poly-N-acetyl-glucosamine and vibrio polysaccharide. Other examples of EPSs include amylovoran and stewartan in plant-pathogenic bacteria, as well as industrially used xanthan.
